KBase model GCF_001263175.1: Galactose metabolism
Organism: Vulgatibacter incomptus
3 reactions and 7 genes.
The model file names no subsystems; reactions are grouped by the subsystem or pathway that their identifiers have in BiGG, VMH, KEGG or MetaCyc, so a group may be only a fragment of its pathway.

1. ATP:D-tagatose-6-phosphate 1-phosphotransferase, EC 2.7.1.11, 2.7.1.144, 2.7.1.56
   ATP + D-Tagatose 6-phosphate ⇌ ADP + H+ + D-Tagatose 1,6-biphosphate  (cytosol)
   Genes: AKJ08_RS03885 and AKJ08_RS00740

2. UDPglucose 4-epimerase, EC 5.1.3.2
   UDP-glucose ⇌ UDP-galactose  (cytosol)
   Genes: AKJ08_RS01505 and AKJ08_RS00295 and AKJ08_RS03820 and AKJ08_RS06960

3. UTP:alpha-D-galactose-1-phosphate uridylyltransferase, EC 2.7.7.10
   UTP + D-Galactose 1-phosphate ⇌ PPi + UDP-galactose  (cytosol)
   Genes: AKJ08_RS00120

Genes: AKJ08_RS03885, AKJ08_RS00740, AKJ08_RS01505, AKJ08_RS00295, AKJ08_RS03820, AKJ08_RS06960, AKJ08_RS00120